One subsystem of SRR22360830_bin.22 (ParkinsonLab/Chicken_microbiome), a genome-scale metabolic model of an organism or community that the file does not name: 3 reactions and 1 gene.
The model file names no subsystems; reactions are grouped by the subsystem or pathway that their identifiers have in BiGG, VMH, KEGG or MetaCyc, so a group may be only a fragment of its pathway.

1. Deoxyguanosine:orthophosphate ribosyltransferase, EC 2.4.2.2, 2.4.2.4
   Phosphate + Deoxyguanosine <-> deoxyribose-1-phosphate + Guanine  (cytosol)
   Genes: k141_56294_12759_13937

2. deoxyuridine:orthophosphate 2-deoxy-D-ribosyltransferase, EC 2.4.2.2, 2.4.2.4
   Phosphate + Deoxyuridine <-> deoxyribose-1-phosphate + Uracil  (cytosol)
   Genes: k141_56294_12759_13937

3. Deoxyinosine:orthophosphate ribosyltransferase, EC 2.4.2.2, 2.4.2.4
   Phosphate + Deoxyinosine <-> deoxyribose-1-phosphate + HYXN  (cytosol)
   Genes: k141_56294_12759_13937

Subsystem: adenosine nucleotides degradation II